Generated by homology with MetaCyc database (JunGeng/Microbiota-D3): fatty acid biosynthesis initiation I
Organism: an organism or community that the file does not name
3 reactions and 3 genes.

- acetyl-CoA + a [BCCP dimer]-N6-carboxybiotinyl-L-lysine -> malonyl-CoA + a [BCCP dimer]-N6-biotinyl-L-lysine in the system. acetyl-CoA carboxyltransferase;acetyl-CoA carboxylase;acetyl-CoA carboxytransferase;acetyl/propionyl-coa carboxylase alpha chain;Biotin carboxylase;acetyl CoA carboxytransferase (EC 2.1.3.15), encoded by YP_007824161.1.
- Acyl carrier protein + malonyl-CoA -> CoA + Malonyl-acyl-carrierprotein- in the system. malonyl CoA-acyl carrier protein transacylase;[acyl-carrier-protein] S-malonyltransferase;[acp] S-malonyltransferase;malonyl-CoA:ACP transacylase;[acyl-carrier protein] S-malonyltransferase;malonyl CoA-acyl carrier protein transacylase, mitochondrial;malonyl-CoA:[acyl-carrier protein] S-malonyltransferase (EC 2.3.1.86, 2.3.1.85, 2.3.1.39), encoded by YP_007824155.1.
- acetyl-CoA + Malonyl-acyl-carrierprotein- + H+ -> Acetoacetyl-ACP + CO2 + CoA in the system. acetoacyl-[acp] synthase;beta-ketoacyl-ACP synthase;beta-ketoacyl-[acp] synthase;beta-ketoacyl-[acyl-carrier-protein] synthase (EC 2.3.1.180), encoded by YP_007824152.1.

Genes: YP_007824161.1, YP_007824155.1, YP_007824152.1